A KEGG organism pathway
Organism: Candidatus Nitrosopumilus sp. SW (Prokaryotes > Archaea > Nitrososphaerota > Nitrosopumilus)
Genes are placed on KEGG's reference pathway by orthology. The organism may not use every step.

[Reaction sequence 1 (genes listed for only part of it)]
1) GTP => 2,5-Diamino-6-(5-phospho-D-ribosylamino)pyrimidin-4(3H)-one. Reaction R00425. No gene is listed for this step.
2) 2,5-Diamino-6-(5-phospho-D-ribosylamino)pyrimidin-4(3H)-one => 2,5-Diamino-6-(5-phospho-D-ribitylamino)pyrimidin-4(3H)-one. 2,5-Diamino-6-(5-phospho-D-ribosylamino)pyrimidin-4(3H)-one + NADH + H+ <=> 2,5-Diamino-6-(5-phospho-D-ribitylamino)pyrimidin-4(3H)-one + NAD+ (R09375, EC 1.1.1.302). Catalysed by 2,5-diamino-6-(ribosylamino)-4(3H)-pyrimidinone 5'-phosphate reductase: Nisw_05830. Alternatively: 2,5-Diamino-6-(5-phospho-D-ribosylamino)pyrimidin-4(3H)-one + NADPH + H+ <=> 2,5-Diamino-6-(5-phospho-D-ribitylamino)pyrimidin-4(3H)-one + NADP+ (R09376, EC 1.1.1.302). Catalysed by 2,5-diamino-6-(ribosylamino)-4(3H)-pyrimidinone 5'-phosphate reductase: Nisw_05830.
3) 2,5-Diamino-6-(5-phospho-D-ribitylamino)pyrimidin-4(3H)-one => 5-Amino-6-(5'-phospho-D-ribitylamino)uracil. Reaction R09377. No gene is listed for this step.
4) 5-Amino-6-(5'-phospho-D-ribitylamino)uracil => 5-Amino-6-(1-D-ribitylamino)uracil. Reaction R07280. No gene is listed for this step.
5) New starting compound: D-Ribulose 5-phosphate => L-3,4-Dihydroxybutan-2-one 4-phosphate. D-Ribulose 5-phosphate <=> L-3,4-Dihydroxybutan-2-one 4-phosphate + Formate (R07281, EC 4.1.99.12). Catalysed by 3,4-dihydroxy 2-butanone 4-phosphate synthase: ribB (Nisw_05810).
6) 5-Amino-6-(1-D-ribitylamino)uracil + L-3,4-Dihydroxybutan-2-one 4-phosphate => 6,7-Dimethyl-8-(D-ribityl)lumazine. 5-Amino-6-(1-D-ribitylamino)uracil + L-3,4-Dihydroxybutan-2-one 4-phosphate <=> 6,7-Dimethyl-8-(D-ribityl)lumazine + 2 H2O + Orthophosphate (R04457, EC 2.5.1.78). Catalysed by 6,7-dimethyl-8-ribityllumazine synthase: Nisw_05815.
7) 6,7-Dimethyl-8-(D-ribityl)lumazine => Riboflavin. 2 6,7-Dimethyl-8-(D-ribityl)lumazine <=> Riboflavin + 5-Amino-6-(1-D-ribitylamino)uracil (R00066, EC 2.5.1.9). Catalysed by riboflavin synthase: Nisw_05805.
8) Riboflavin => FMN. Reaction R00549. No gene is listed for this step.
9) FMN => FAD. ATP + FMN <=> Diphosphate + FAD (R00161, EC 2.7.7.2). Catalysed by FAD synthetase: Nisw_07240.

[Further reactions]
* GTP => 2-Amino-5-formylamino-6-(5-phospho-D-ribosylamino)pyrimidin-4(3H)-one. GTP + 3 H2O <=> 2-Amino-5-formylamino-6-(5-phospho-D-ribosylamino)pyrimidin-4(3H)-one + 2 Orthophosphate (R07306, EC 3.5.4.29). Catalysed by GTP cyclohydrolase IIa: Nisw_05820.
* Riboflavin => FMN. CTP + Riboflavin <=> CDP + FMN (R08574, EC 2.7.1.161). Catalysed by riboflavin kinase, archaea type: Nisw_07230.
* Reduced FMN => Dimethylbenzimidazole. Reduced FMN + Oxygen <=> Dimethylbenzimidazole + D-Erythrose 4-phosphate + H2O (R09083, EC 1.13.11.79). Catalysed by 5,6-dimethylbenzimidazole synthase: bluB (Nisw_05345).
* Dimethylallyl phosphate + Reduced FMN => Prenylated FMNH2. Dimethylallyl phosphate + Reduced FMN <=> Prenylated FMNH2 + Orthophosphate (R11225, EC 2.5.1.129). Catalysed by flavin prenyltransferase: Nisw_00915.
* Dimethylallyl diphosphate => Dimethylallyl phosphate. Dimethylallyl diphosphate + H2O <=> Dimethylallyl phosphate + Orthophosphate (R12896, EC 3.6.1.-). Catalysed by ADP-ribose diphosphatase: Nisw_05455.

The pathway described above: Riboflavin metabolism - Candidatus Nitrosopumilus sp. SW
KEGG pathway niw00740
Class: Metabolism > Metabolism of cofactors and vitamins
